De Novo Triacylglycerol Biosynthesis TG(16:1(9Z)/14:1(9Z)/22:4(7Z,10Z,13Z,16Z)) (SMP0021311, PW022186)

Organism: Homo sapiens
Category: Metabolite Pathway / Metabolic

Description
A triglyceride (TG, triacylglycerol, TAG, or triacylglyceride) is an ester derived from glycerol and three fatty acids. Triglycerides are the main constituents of body fat in humans and other animals, as well as vegetable fat. They are also present in the blood to enable the bidirectional transference of adipose fat and blood glucose from the liver, and are a major component of human skin oils. (Wikipedia) De novo biosynthesis of triglycerides is also known as the phosphatidic acid pathway, and it is mainly associated with the liver and adipose tissue. All membrane-localized enzymes are coloured dark green in the image. First, dihydroxyacetone phosphate (or glycerone phosphate) from glycolysis is used by the cytosolic enzyme glycerol-3-phosphate dehydrogenase [NAD(+)] to synthesize sn-glycerol 3-phosphate. Second, the mitochondrial outer membrane enzyme glycerol-3-phosphate acyltransferase esterifies an acyl-group to the sn-1 position of sn-glycerol 3-phosphate to form 1-acyl-sn-glycerol 3-phosphate (lysophosphatidic acid or LPA). The next three steps are localized to the endoplasmic reticulum membrane. The enzyme 1-acyl-sn-glycerol-3-phosphate acyltransferase converts LPA into phosphatidic acid (1,2-diacyl-sn-glycerol 3-phosphate) by esterifying an acyl-group to the sn-2 position of the glycerol backbone. Next, magnesium-dependent phosphatidate phosphatase catalyzes the conversion of phosphatidic acid into diacylglycerol. Last, the enzyme diacylglycerol O-acyltransferase synthesizes triacylglycerol from diacylglycerol and a fatty acyl-CoA.

Reactions
1. NADH + Dihydroxyacetone phosphate + Hydrogen Ion => NAD + Glycerol 3-phosphate; catalyst: Glycerol-3-phosphate dehydrogenase [NAD(+)], cytoplasmic (GPD1)
2. Palmitoleyl-CoA + Glycerol 3-phosphate => Coenzyme A + LPA(16:1(9Z)/0:0); catalyst: Glycerol-3-phosphate acyltransferase 1, mitochondrial (GPAM)
3. LPA(16:1(9Z)/0:0) + Myristoleoyl-CoA => Coenzyme A + PA(16:1(9Z)/14:1(9Z)); catalyst: 1-acyl-sn-glycerol-3-phosphate acyltransferase alpha (AGPAT1)
4. Water + PA(16:1(9Z)/14:1(9Z)) => DG(16:1(9Z)/14:1(9Z)/0:0) + Phosphate; catalyst: Phosphatidate phosphatase LPIN1 (LPIN1)
5. DG(16:1(9Z)/14:1(9Z)/0:0) + Adrenoyl-CoA => Coenzyme A + TG(16:1(9Z)/14:1(9Z)/22:4(7Z,10Z,13Z,16Z)); catalyst: Diacylglycerol O-acyltransferase 1 (DGAT1)

Linked pathways
Glycolysis via Dihydroxyacetone phosphate

Proteins
Glycerol-3-phosphate acyltransferase 1, mitochondrial (GPAM, Q9HCL2); Glycerol-3-phosphate dehydrogenase [NAD(+)], cytoplasmic (GPD1, P21695); 1-acyl-sn-glycerol-3-phosphate acyltransferase alpha (AGPAT1, Q99943); Diacylglycerol O-acyltransferase 1 (DGAT1, O75907); Phosphatidate phosphatase LPIN1 (LPIN1, Q14693)

Metabolites
Adrenoyl-CoA; Coenzyme A; DG(16:1(9Z)/14:1(9Z)/0:0); Dihydroxyacetone phosphate; Glycerol 3-phosphate; Hydrogen Ion; LPA(16:1(9Z)/0:0); Myristoleoyl-CoA; NAD; NADH; PA(16:1(9Z)/14:1(9Z)); Palmitoleyl-CoA; Phosphate; TG(16:1(9Z)/14:1(9Z)/22:4(7Z,10Z,13Z,16Z)); Water

References
PMID 18238778, PMID 21873652, PMID 16214399, PMID 8944226, PMID 24549054, PMID 7772607, PMID 14702039, PMID 17974005